Transport, Outer Membrane Porin in an organism or community that the file does not name
Subsystem of ModelinRefCondition_fmettrna (SystemsBioinformatics/cbmpy), a genome-scale metabolic model of an organism or community that the file does not name. It holds 44 reactions.
The model file names no subsystems; reactions are grouped by the subsystem or pathway that their identifiers have in BiGG, VMH, KEGG or MetaCyc, so a group may be only a fragment of its pathway.

reaction | equation | compartment | EC | gene rule | PMID
CA2tex: calcium (Ca+2) transport via diffusion (extracellular to periplasm) | Calcium [extracellular space] <-> Calcium [periplasm] | several | 3.6.3.8 | - | -
GLUtex: L-glutamate transport via diffusion (extracellular to periplasm) | L-Glutamate [extracellular space] <-> L-Glutamate [periplasm] | several | - | - | -
GLYtex: Glycine transport via diffusion (extracellular to periplasm) | Glycine [extracellular space] <-> Glycine [periplasm] | several | - | - | -
GLNtex: L-glutamine transport via diffusion (extracellular to periplasm) | L-Glutamine [extracellular space] <-> L-Glutamine [periplasm] | several | - | - | -
FE2tex: iron (II) transport via diffusion (extracellular to periplasm) | Fe2+ [extracellular space] <-> Fe2+ [periplasm] | several | - | - | -
MOBDtex: molybdate transport via diffusion (extracellular to periplasm) | Molybdate [extracellular space] <-> Molybdate [periplasm] | several | - | - | -
H2Otex: H2O transport via diffusion (extracellular to periplasm) | H2O [extracellular space] <-> H2O [periplasm] | several | - | - | -
Htex: proton transport via diffusion (extracellular to periplasm) | H+ [extracellular space] <-> H+ [periplasm] | several | - | - | -
MALtex: Malate transport via diffusion (extracellular to periplasm) | L-Malate [extracellular space] <-> L-Malate [periplasm] | several | - | - | -
PYRtex: pyruvate transport via diffusion (extracellular to periplasm) | Pyruvate [extracellular space] <-> Pyruvate [periplasm] | several | - | - | -
AKGtex: alpha-ketoglutarate transport via diffusion (extracellular to periplasm) | 2-Oxoglutarate [extracellular space] <-> 2-Oxoglutarate [periplasm] | several | - | - | -
H2tex: hydrogen transport | H2 [extracellular space] <-> H2 [periplasm] | several | - | - | -
SUCRtex: sucrose transport transport via diffusion (extracellular to periplasm) | Sucrose [extracellular space] <-> Sucrose [periplasm] | several | - | - | -
GLCtex: glucose transport via diffusion (extracellular to periplasm) | D-Glucose [extracellular space] <-> D-Glucose [periplasm] | several | - | - | -
LEUtex: L-leucine transport via diffusion (extracellular to periplasm) | L-Leucine [extracellular space] <-> L-Leucine [periplasm] | several | - | - | -
CU2tex: copper (Cu+2) transport via diffusion (extracellular to periplasm) | Cu2+ [extracellular space] <-> Cu2+ [periplasm] | several | - | - | -
ALAtex: L-alanine transport via diffusion (extracellular to periplasm) | L-Alanine [extracellular space] <-> L-Alanine [periplasm] | several | - | - | -
NH4tex: ammonia transport via diffusion (extracellular to periplasm) | Ammonium [extracellular space] <-> Ammonium [periplasm] | several | - | - | -
ARGtex: L-arginine transport via diffusion (extracellular to periplasm) | L-Arginine [extracellular space] <-> L-Arginine [periplasm] | several | - | - | -
SO4tex: sulfate transport via diffusion (extracellular to periplasm) | Sulfate [extracellular space] <-> Sulfate [periplasm] | several | - | - | -
SPMDtex: spermidine transport via diffusion (extracellular to periplasm) | Spermidine [extracellular space] <-> Spermidine [periplasm] | several | - | - | -
PROtex: L-proline transport via diffusion (extracellular to periplasm) | L-Proline [extracellular space] <-> L-Proline [periplasm] | several | - | - | -
PTRCtex: putrescine transport via diffusion (extracellular to periplasm) | Putrescine [extracellular space] <-> Putrescine [periplasm] | several | - | - | -
ETOHtex: Ethanol transport via diffusion (extracellular to periplasm) | Ethanol [extracellular space] <-> Ethanol [periplasm] | several | - | - | -
HIStex: L-histidine transport via diffusion (extracellular to periplasm) | L-Histidine [extracellular space] <-> L-Histidine [periplasm] | several | - | - | -
O2tex: oxygen transport via diffusion (extracellular to periplasm) | O2 [extracellular space] <-> O2 [periplasm] | several | - | - | -
FE3tex: iron (III) transport via diffusion (extracellular to periplasm) | Fe3+ [extracellular space] <-> Fe3+ [periplasm] | several | - | - | -
ACtex: acetate transport via diffusion (extracellular to periplasm) | Acetate [extracellular space] <-> Acetate [periplasm] | several | - | - | -
MNtex: Manganese (Mn+2) transport via diffusion (extracellular to periplasm) | Mn2+ [extracellular space] <-> Mn2+ [periplasm] | several | - | - | -
NAtex: sodium transport via diffusion (extracellular to periplasm) | Sodium [extracellular space] <-> Sodium [periplasm] | several | - | - | -
LYStex: L-lysine transport via diffusion (extracellular to periplasm) | L-Lysine [extracellular space] <-> L-Lysine [periplasm] | several | - | - | -
UREAtex: Urea transport via diffusion (extracellular to periplasm) | Urea [extracellular space] <-> Urea [periplasm] | several | - | - | -
NO3tex: nitrate transport via diffusion (extracellular to periplasm) | Nitrate [extracellular space] <-> Nitrate [periplasm] | several | - | - | -
FUMtex: fumarate transport via diffusion (extracellular to periplasm) | Fumarate [extracellular space] <-> Fumarate [periplasm] | several | - | - | -
FRUtex: D-fructose transport via diffusion (extracellular to periplasm) | D-Fructose [extracellular space] <-> D-Fructose [periplasm] | several | - | - | -
COBALT2tex: cobalt (Co+2) transport via diffusion (extracellular to periplasm) | Co2+ [extracellular space] <-> Co2+ [periplasm] | several | - | - | -
SUCCtex: succinate transport via diffusion (extracellular to periplasm) | Succinate [extracellular space] <-> Succinate [periplasm] | several | - | - | -
CYNTtex: Cyanate transport via diffusion (extracellular to periplasm) | Cyanate [extracellular space] <-> Cyanate [periplasm] | several | - | - | -
PItex: phosphate transport via diffusion (extracellular to periplasm) | Phosphate [extracellular space] <-> Phosphate [periplasm] | several | - | - | -
CITtex: citrate transport via diffusion (extracellular to periplasm) | Citrate [extracellular space] <-> Citrate [periplasm] | several | - | - | -
SERtex: L-serine transport via diffusion (extracellular to periplasm) | L-Serine [extracellular space] <-> L-Serine [periplasm] | several | - | - | -
CO2tex: CO2 transport via diffusion (extracellular to periplasm) | CO2 [extracellular space] <-> CO2 [periplasm] | several | - | - | -
Zn2tex: zinc (Zn+2) transport via diffusion (extracellular to periplasm) | Zinc [extracellular space] <-> Zinc [periplasm] | several | - | - | -
MG2tex: magnesium (Mg+2) transport via diffusion (extracellular to periplasm) | magnesium [extracellular space] <-> magnesium [periplasm] | several | - | - | -